AGORA2 Escherichia coli DEC1B: Nucleotide interconversion
Organism: Escherichia coli DEC1B
87 reactions and 77 genes.

1. 2,3-Cyclic UMP 3-nucleotidohydrolase, EC 3.1.4.16
   2,3-cyclic UMP(1-) + H2O => 3-UMP(2-) + H+  (cytosol)
   Genes: BC88_RS01315

2. 2,3-Cyclic CMP 3-nucleotidohydrolase, EC 3.1.4.16
   2,3-Cyclic CMP + H2O => 3-cmp + H+  (cytosol)
   Genes: BC88_RS01315

3. 2,3-Cyclic AMP 3-nucleotidohydrolase, EC 3.1.4.16
   2,3-Cyclic AMP + H2O => 3-AMP(2-) + H+  (cytosol)
   Genes: BC88_RS01315

4. 2,3-Cyclic GMP 3-nucleotidohydrolase, EC 3.1.4.16
   2,3-Cyclic GMP + H2O => 3-GMP + H+  (cytosol)
   Genes: BC88_RS01315

5. Adenylate Kinase, EC 2.7.4.3
   AMP + ATP <=> 2 ADP  (cytosol)
   Genes: 868134.3.512_17.peg

6. Adentylate Kinase (GTP), EC 2.7.4.10, 2.7.4.4
   AMP + GTP <=> ADP + GDP  (cytosol)
   Genes: 868134.3.512_17.peg

7. Adenylate Cyclase, EC 4.6.1.1
   ATP => 3,5-cyclic AMP(1-) + Diphosphate  (cytosol)
   Genes: (WP_000281694.1 or BC88_RS07710 or BC88_RS03955) or (WP_000281694.1 or BC88_RS03955 or BC88_RS07710)

8. 3, 5-Cyclic-Nucleotide Phosphodiesterase, EC 3.1.4.17, 3.1.4.53
   3,5-cyclic AMP(1-) + H2O => AMP + H+  (cytosol)
   Genes: BC88_RS07800

9. ADPribose Diphosphatase, EC 3.6.1.13
   ADPribose + H2O => AMP + 2 H+ + alpha-D-Ribose 5-phosphate  (cytosol)
   Genes: BC88_RS07790 or WP_000917117.1

10. AMP nucleosidase, EC 3.2.2.4
   AMP + H2O => Adenine + alpha-D-Ribose 5-phosphate  (cytosol)
   Genes: WP_001060231.1 or BC88_RS13565

11. adenine deaminase, EC 3.5.4.2
   Adenine + H2O + H+ => Hypoxanthine + Ammonium  (cytosol)
   Genes: BC88_RS04595 or WP_001065680.1

12. hypoxanthine dehydrogenase, EC 1.17.1.4
   H2O + Hypoxanthine + NAD+ => H+ + NADH + Xanthine  (cytosol)
   Genes: BC88_RS09125 or BC88_RS09120 or BC88_RS09115

13. Purine-Nucleoside Phosphorylase (Xanthosine), EC 2.4.2.-, 2.4.2.1
   phosphate + xanthosine <=> alpha-D-Ribose 1-phosphate + Xanthine  (cytosol)
   Genes: BC88_RS23670 or BC88_RS11305 or (WP_000283878.1 or WP_000224879.1)

14. Purine-Nucleoside Phosphorylase (Adenosine), EC 2.4.2.1
   Adenosine + phosphate <=> Adenine + alpha-D-Ribose 1-phosphate  (cytosol)
   Genes: BC88_RS23670 or BC88_RS11305 or (WP_000283878.1 or WP_000224879.1)

15. Ap4A hydrolase, EC 3.6.1.41
   P(1),P(4)-bis(5-adenosyl) tetraphosphate(4-) + H2O => 2 ADP + 2 H+  (cytosol)
   Genes: BC88_RS23345

16. 3, 5-Bisphosphate Nucleotidase, EC 3.1.3.7, 3.1.3.97
   H2O + adenosine 3,5-bismonophosphate(4-) => AMP + phosphate  (cytosol)
   Genes: BC88_RS01310

17. 3,5-Cyclic-nucleotide 5-nucleotidohydrolase
   3,5-Cyclic nucleotide + H2O <=> Nucleoside 5-phosphate  (cytosol)
   Genes: BC88_RS07800

18. ATPcytidine 5-Phosphotransferase, EC 2.7.1.213, 2.7.1.48
   ATP + Cytidine => ADP + CMP + H+  (cytosol)
   Genes: BC88_RS12970 or WP_001295424.1 or (BC88_RS09420 or WP_000808354.1)

19. cytidine kinase (GTP), EC 2.7.1.213, 2.7.1.48
   Cytidine + GTP => CMP + GDP + H+  (cytosol)
   Genes: BC88_RS12970 or WP_001295424.1 or (WP_000808354.1 or BC88_RS09420)

20. Cytidylate Kinase (CMP), EC 2.7.4.14, 2.7.4.25
   ATP + CMP <=> ADP + CDP  (cytosol)
   Genes: BC88_RS19005 or WP_000125016.1

21. adenylate kinase (CTP)
   AMP + CTP <=> ADP + CDP  (cytosol)
   Genes: 868134.3.512_17.peg

22. Nucleoside-Diphosphate Kinase (ATP:CDP), EC 2.7.4.6
   ATP + CDP <=> ADP + CTP  (cytosol)
   Genes: BC88_RS10755 or WP_000963849.1

23. dCTP deaminase, EC 3.5.4.13
   CTP + H2O + H+ => Ammonium + UTP  (cytosol)
   Genes: WP_001234767.1 or BC88_RS12975

24. CTP Synthase (NH3), EC 6.3.4.2
   ATP + Ammonium + UTP => ADP + CTP + 2 H+ + phosphate  (cytosol)
   Genes: BC88_RS09535 or (WP_000207680.1 or BC88_RS07165)

25. ribonucleoside-triphosphate reductase (CTP), EC 1.17.4.2
   CTP + Reduced thioredoxin => dCTP + H2O + Oxidized thioredoxin  (cytosol)
   Genes: BC88_RS01200

26. adenylate kinase (dCTP)
   AMP + dCTP <=> ADP + dCDP  (cytosol)
   Genes: 868134.3.512_17.peg

27. Cytidylate Kinase (dCMP), EC 2.7.4.13, 2.7.4.14, 2.7.4.25
   ATP + dCMP <=> ADP + dCDP  (cytosol)
   Genes: BC88_RS19005 or WP_000125016.1

28. Nucleoside-Diphosphate Kinase (ATP:dCDP), EC 2.7.4.6
   ATP + dCDP <=> ADP + dCTP  (cytosol)
   Genes: BC88_RS10755 or WP_000963849.1

29. dCTP deaminase, EC 3.5.4.13
   dCTP + H2O + H+ => dUTP + Ammonium  (cytosol)
   Genes: WP_001234767.1 or BC88_RS12975

30. adenylate kinase (dUTP)
   AMP + dUTP <=> ADP + dUDP  (cytosol)
   Genes: 868134.3.512_17.peg

31. Nucleoside-Diphosphate Kinase (ATP:dUDP), EC 2.7.4.6
   ATP + dUDP <=> ADP + dUTP  (cytosol)
   Genes: BC88_RS10755 or WP_000963849.1

32. ATP:dUMP Phosphotransferase, EC 3.2.1.18
   ATP + dUMP <=> ADP + dUDP  (cytosol)
   Genes: BC88_RS04830 or BC88_RS01975 or WP_001295237.1

33. UTPcytidine 5-phosphotransferase, EC 2.7.1.48
   Cytidine + UTP => CMP + H+ + UDP  (cytosol)
   Genes: BC88_RS12970 or WP_001295424.1 or (WP_000808354.1 or BC88_RS09420)

34. Nucleoside-Diphosphate Kinase (ATP:UDP), EC 2.7.4.6
   ATP + UDP <=> ADP + UTP  (cytosol)
   Genes: 868134.3.2892_16.peg

35. ribonucleoside-triphosphate reductase (UTP), EC 1.17.4.2
   Reduced thioredoxin + UTP => dUTP + H2O + Oxidized thioredoxin  (cytosol)
   Genes: BC88_RS01200

36. Uridine triphosphate:AMP phosphotransferase, EC 2.7.4.10
   AMP + UTP <=> ADP + UDP  (cytosol)
   Genes: 868134.3.512_17.peg

37. Ribonucleoside-Diphosphate Reductase (CDP), EC 1.17.4.1
   CDP + Reduced thioredoxin => dCDP + H2O + Oxidized thioredoxin  (cytosol)
   Genes: BC88_RS12065 or (BC88_RS10075 and BC88_RS10070 and BC88_RS10080) or BC88_RS12070

38. Deoxyguanylate Kinase (dGMP:ATP), EC 2.7.4.12, 2.7.4.13, 2.7.4.8
   ATP + dGMP <=> ADP + dGDP  (cytosol)
   Genes: (WP_001295237.1 or BC88_RS01975 or BC88_RS04830) or (BC88_RS04830 or BC88_RS01975 or WP_001295237.1)

39. adenylate kinase (dGTP)
   AMP + dGTP <=> ADP + dGDP  (cytosol)
   Genes: 868134.3.512_17.peg

40. Nucleoside-Diphosphate Kinase (ATP:dGDP), EC 2.7.4.6
   ATP + dGDP <=> ADP + dGTP  (cytosol)
   Genes: BC88_RS10755 or WP_000963849.1

41. Nucleoside triphosphate tripolyhydrolase, EC 3.1.5.1
   dGTP + H2O => Deoxyguanosine + triphosphate(5-)  (cytosol)
   Genes: WP_000057087.1

42. adenylate kinase (Inorganic triphosphate), EC 2.7.4.3
   AMP + triphosphate(5-) <=> ADP + Diphosphate  (cytosol)
   Genes: WP_001313630.1 or BC88_RS21405

43. Deoxyuridine Kinase (ATP:Deoxyuridine), EC 2.7.1.145, 2.7.1.21
   ATP + Deoxyuridine => ADP + dUMP + H+  (cytosol)
   Genes: (WP_000068076.1 or BC88_RS17235) or WP_001173653.1

44. Thymidylate Synthase, EC 2.1.1.45
   dUMP + 5,10-Methylenetetrahydrofolate => 7,8-Dihydrofolate + dTMP  (cytosol)
   Genes: 868134.3.3229_20.peg

45. DTMP Kinase, EC 2.7.4.12, 2.7.4.13, 2.7.4.9
   ATP + dTMP => ADP + dTDP  (cytosol)
   Genes: WP_001257002.1 or BC88_RS17935

46. adenylate kinase (dTTP)
   AMP + dTTP <=> ADP + dTDP  (cytosol)
   Genes: 868134.3.512_17.peg

47. Nucleoside-Diphosphate Kinase (ATP:dTDP), EC 2.7.4.6
   ATP + dTDP <=> ADP + dTTP  (cytosol)
   Genes: BC88_RS10755 or WP_000963849.1

48. Deoxyuridine Phosphorylase, EC 2.4.2.1, 2.4.2.2, 2.4.2.3, 2.4.2.4
   Deoxyuridine + phosphate <=> 2-Deoxy-D-ribose 1-phosphate + uracil  (cytosol)
   Genes: BC88_RS23670 or (WP_000224879.1 or WP_000283878.1)

49. guanosine-5-triphosphate,3-diphosphate diphosphatase, EC 3.6.1.40
   Guanosine 3-diphosphate 5-triphosphate + H2O => H+ + phosphate + Guanosine 3,5-bis(diphosphate)  (cytosol)
   Genes: BC88_RS04095 or WP_001314257.1

50. guanosine-3,5-bis(diphosphate) 3-diphosphatase, EC 3.1.7.2
   H2O + Guanosine 3,5-bis(diphosphate) => GDP + Diphosphate  (cytosol)
   Genes: BC88_RS04820 or BC88_RS09515

51. GTP:GTP guanylyltransferase
   2 GTP + H+ <=> Bis(5-guanosyl) tetraphosphate/GppppG + Diphosphate  (cytosol)
   Genes: WP_000111472.1

52. Inosine hydrolase, EC 3.2.2.8
   H2O + Inosine => Hypoxanthine + D-ribose  (cytosol)
   Genes: BC88_RS23460 or BC88_RS12420

53. Nucleoside-Diphosphate Kinase (ATP:GDP), EC 2.7.4.6
   ATP + GDP <=> ADP + GTP  (cytosol)
   Genes: BC88_RS10755 or WP_000963849.1

54. Nucleoside-Diphosphate Kinase (ATP:DIDP), EC 2.7.4.6
   ATP + dIDP <=> ADP + dITP(4-)  (cytosol)
   Genes: WP_000963849.1

55. ATP:nucleoside-phosphate phosphotransferase
   ATP + Nucleoside phosphate <=> ADP + Nucleoside diphosphate  (cytosol)
   Genes: BC88_RS04830 or WP_001295237.1 or BC88_RS01975

56. 5-Nucleotidase (dAMP), EC 3.1.3.5, 3.1.3.89
   dAMP(2-) + H2O => 2-deoxyadenosine + phosphate  (cytosol)
   Genes: BC88_RS03150 or BC88_RS03165 or BC88_RS21375 or BC88_RS03160

57. Deoxyadenosine Deaminase, EC 3.5.4.4
   2-deoxyadenosine + H2O + H+ => Deoxyinosine + Ammonium  (cytosol)
   Genes: BC88_RS15485 or WP_000567515.1

58. 5-Nucleotidase (AMP), EC 3.1.3.5
   AMP + H2O => Adenosine + phosphate  (cytosol)
   Genes: BC88_RS03165 or BC88_RS03150 or BC88_RS03160 or BC88_RS21375

59. Adenosine Kinase, EC 2.7.1.20, 2.7.1.74
   Adenosine + ATP => ADP + AMP + H+  (cytosol)
   Genes: WP_001269526.1 or BC88_RS23080

60. 5-Nucleotidase (dGMP), EC 3.1.3.5, 3.1.3.89
   dGMP + H2O => Deoxyguanosine + phosphate  (cytosol)
   Genes: BC88_RS03160 or BC88_RS21375 or BC88_RS03165 or BC88_RS03150

61. 3, 5-Cyclic-Nucleotide Phosphodiesterase, EC 3.1.4.17, 3.1.4.35
   3,5-cyclic GMP(1-) + H2O => GMP + H+  (cytosol)
   Genes: BC88_RS07800

62. Guanylate Kinase (GMP:ATP), EC 2.7.4.8
   ATP + GMP <=> ADP + GDP  (cytosol)
   Genes: (BC88_RS04830 or WP_001295237.1 or BC88_RS01975) or (BC88_RS01975 or WP_001295237.1 or BC88_RS04830)

63. guanylate kinase (GMPdATP), EC 2.7.4.8
   dATP + GMP <=> dADP + GDP  (cytosol)
   Genes: BC88_RS01975 or WP_001295237.1 or BC88_RS04830

64. adenylate kinase (dATP)
   AMP + dATP <=> ADP + dADP  (cytosol)
   Genes: 868134.3.512_17.peg

65. Nucleoside-Diphosphate Kinase (ATP:dADP), EC 2.7.4.6
   ATP + dADP <=> ADP + dATP  (cytosol)
   Genes: BC88_RS10755 or WP_000963849.1

66. ATP:AMP Phosphotransferase Ec:2.7.4.11
   ATP + dAMP(2-) <=> ADP + dADP  (cytosol)
   Genes: BC88_RS21405 or WP_001313630.1

67. GMP Reductase, EC 1.7.1.7
   GMP + 2 H+ + NADPH => IMP + NADP+ + Ammonium  (cytosol)
   Genes: 868134.3.152.peg

68. Adenylosuccinate Synthase, EC 6.3.4.4
   L-aspartate + GTP + IMP => N6-(1,2-Dicarboxyethyl)-AMP + GDP + 2 H+ + phosphate  (cytosol)
   Genes: 868134.3.4900.peg

69. IMP Dehydrogenase, EC 1.1.1.205
   H2O + IMP + NAD+ => H+ + NADH + Xanthosine 5-phosphate  (cytosol)
   Genes: 868134.3.2878_19.peg

70. GMP Synthase, EC 6.3.5.2
   ATP + L-glutamine + H2O + Xanthosine 5-phosphate => AMP + L-glutamate + GMP + 2 H+ + Diphosphate  (cytosol)
   Genes: 868134.3.2879_17.peg

71. 5-Nucleotidase (GMP), EC 3.1.3.5
   GMP + H2O => Guanosine + phosphate  (cytosol)
   Genes: BC88_RS03160 or BC88_RS21375 or BC88_RS03150 or BC88_RS03165

72. Guanosine ribohydrolase, EC 3.2.2.1
   Guanosine + H2O => Guanine + D-ribose  (cytosol)
   Genes: BC88_RS12420 or BC88_RS23460

73. guanosine kinase, EC 2.7.1.73
   ATP + Guanosine => ADP + GMP + H+  (cytosol)
   Genes: BC88_RS21390

74. Guanosine Aminohydrolase, EC 3.5.4.15
   Guanosine + H2O + H+ <=> Ammonium + xanthosine  (cytosol)
   Genes: BC88_RS13165

75. Xanthosine hydrolase, EC 3.2.2.8
   H2O + xanthosine => D-ribose + Xanthine  (cytosol)
   Genes: BC88_RS23460 or BC88_RS12420

76. 5-Nucleotidase (XMP), EC 3.1.3.5
   H2O + Xanthosine 5-phosphate => phosphate + xanthosine  (cytosol)
   Genes: BC88_RS21375 or BC88_RS03160 or BC88_RS03150 or BC88_RS03165

77. Ribonucleoside-Diphosphate Reductase (ADP), EC 1.17.4.1
   ADP + Reduced thioredoxin => dADP + H2O + Oxidized thioredoxin  (cytosol)
   Genes: BC88_RS12065 or (BC88_RS10075 and BC88_RS10080 and BC88_RS10070) or BC88_RS12070

78. Ribonucleoside-Diphosphate Reductase (GDP), EC 1.17.4.1
   GDP + Reduced thioredoxin => dGDP + H2O + Oxidized thioredoxin  (cytosol)
   Genes: BC88_RS12065 or (BC88_RS10070 and BC88_RS10080 and BC88_RS10075) or BC88_RS12070

79. Ribonucleoside-Diphosphate Reductase (UDP), EC 1.17.4.1
   Reduced thioredoxin + UDP => dUDP + H2O + Oxidized thioredoxin  (cytosol)
   Genes: BC88_RS12065 or (BC88_RS10070 and BC88_RS10080 and BC88_RS10075) or BC88_RS12070

80. ribonucleoside-triphosphate reductase (ATP), EC 1.17.4.2
   ATP + Reduced thioredoxin => dATP + H2O + Oxidized thioredoxin  (cytosol)
   Genes: BC88_RS01200

81. ribonucleoside-triphosphate reductase (GTP), EC 1.17.4.2
   GTP + Reduced thioredoxin => dGTP + H2O + Oxidized thioredoxin  (cytosol)
   Genes: BC88_RS01200

82. Sulfate Adenylyltransferase, EC 2.7.7.4
   ATP + H+ + sulfate => 5-adenylyl sulfate(2-) + Diphosphate  (cytosol)
   Genes: 868134.3.3142_9.peg or 868134.3.3143_10.peg

83. Adenylyl-Sulfate Kinase, EC 2.7.1.25
   5-adenylyl sulfate(2-) + ATP => ADP + H+ + Phosphoadenosine phosphosulfate  (cytosol)
   Genes: 868134.3.3141.peg

84. Thymidine Kinase (ATP:Thymidine), EC 2.7.1.145, 2.7.1.21
   ATP + Thymidine => ADP + dTMP + H+  (cytosol)
   Genes: (WP_000068076.1 or BC88_RS17235) or WP_001173653.1

85. UMP Kinase, EC 2.7.4.14, 2.7.4.22, 2.7.4.4
   ATP + UMP <=> ADP + UDP  (cytosol)
   Genes: (BC88_RS21405 or WP_001313630.1) or (BC88_RS04830 or BC88_RS01975 or WP_001295237.1)

86. ITPcytidine 5-phosphotransferase, EC 2.7.4.14
   Cytidine + ITP(3-) => CMP + H+ + IDP(3-)  (cytosol)
   Genes: (WP_000125016.1 or BC88_RS19005) or (BC88_RS09420 or WP_000808354.1)

87. Nucleoside-Diphosphate Kinase (ATP:IDP), EC 2.7.4.6
   ATP + IDP(3-) <=> ADP + ITP(3-)  (cytosol)
   Genes: BC88_RS10755 or WP_000963849.1

Genes: BC88_RS01315, BC88_RS04595, WP_001065680.1, 868134.3.512_17.peg, WP_001313630.1, BC88_RS21405, WP_000281694.1, BC88_RS07710, BC88_RS03955, WP_001269526.1, BC88_RS23080, BC88_RS07790, WP_000917117.1, 868134.3.3141.peg, 868134.3.4900.peg, WP_001060231.1, BC88_RS13565, BC88_RS23345, BC88_RS01310, BC88_RS07800, BC88_RS09535, WP_000207680.1, BC88_RS07165, BC88_RS12970, WP_001295424.1, BC88_RS09420, WP_000808354.1, WP_000125016.1, BC88_RS19005, BC88_RS15485, WP_000567515.1, WP_001234767.1, BC88_RS12975, WP_001295237.1, BC88_RS01975, BC88_RS04830, WP_001257002.1, BC88_RS17935, WP_000068076.1, BC88_RS17235, WP_001173653.1, BC88_RS23670, WP_000224879.1, WP_000283878.1, 868134.3.152.peg, 868134.3.2879_17.peg, BC88_RS12420, BC88_RS23460, BC88_RS21390, BC88_RS04095, WP_001314257.1, WP_000111472.1, BC88_RS09125, BC88_RS09120, BC88_RS09115, 868134.3.2878_19.peg, BC88_RS10755, WP_000963849.1, 868134.3.2892_16.peg, BC88_RS21375, BC88_RS03160, BC88_RS03150, BC88_RS03165, WP_000057087.1, BC88_RS04820, BC88_RS09515, BC88_RS11305, BC88_RS12065, BC88_RS10075, BC88_RS10080, BC88_RS10070, BC88_RS12070, BC88_RS01200, 868134.3.3142_9.peg, 868134.3.3143_10.peg, 868134.3.3229_20.peg, BC88_RS13165